Lactobacillus casei strain W16 (Tjmoutinho/Lactobacillus), a genome-scale metabolic model of Lacticaseibacillus casei: subsystems with one or two reactions
The model file names no subsystems; reactions are grouped by the subsystem or pathway that their identifiers have in BiGG, VMH, KEGG or MetaCyc, so a group may be only a fragment of its pathway.

Limonene and pinene degradation
- H2O + NAD + trans-2-Methyl-5-isopropylhexa-2,5-dienal <-> NADH + 2 H+ + trans-2-Methyl-5-isopropylhexa-2,5-dienoic acid in the cytosol. trans-2-Methyl-5-isopropylhexa-2,5-dienal dehydrogenase (EC 1.2.1.-), encoded by 1582__SBML_DOTUSBML_DOT__peg_._2322.
- H2O + NAD + cis-2-Methyl-5-isopropylhexa-2,5-dienal <-> NADH + 2 H+ + cis-2-Methyl-5-isopropylhexa-2,5-dienoic acid in the cytosol. cis-2-Methyl-5-isopropylhexa-2,5-dienal dehydrogenase (EC 1.2.1.-), encoded by 1582__SBML_DOTUSBML_DOT__peg_._2322.

S-adenosyl-L-methionine cycle I
- S-Ribosylhomocysteine -> Homocysteine + 4-5-dihydroxy-2-3-pentanedione in the cytosol. S-ribosylhomocysteine lyase (EC 4.4.1.21), encoded by 1582__SBML_DOTUSBML_DOT__peg_._841.

superpathway of purines degradation in plants
- H2O + H+ + Guanosine <-> NH3 + Xanthosine in the cytosol. Guanosine aminohydrolase (EC 3.5.4.15), encoded by 1582__SBML_DOTUSBML_DOT__peg_._1862.

glycerol-3-phosphate to cytochrome bo oxidase electron transfer
- Glycerol-3-phosphate + Ubiquinone-8 -> Glycerone-phosphate + Ubiquinol-8 in the cytosol. sn-glycerol 3-phosphate:ubiquinone-8 oxidoreductase (EC 1.1.5.3, 1.1.99.5), encoded by 1582__SBML_DOTUSBML_DOT__peg_._1499 or 1582__SBML_DOTUSBML_DOT__peg_._2713.
- Glycerol-3-phosphate + 2-Demethylmenaquinone 8 -> Glycerone-phosphate + 2-Demethylmenaquinol 8 in the cytosol. anaerobic glycerol-3-phosphate dehydrogenase (EC 1.1.5.3, 1.1.99.5), encoded by 1582__SBML_DOTUSBML_DOT__peg_._1499 or 1582__SBML_DOTUSBML_DOT__peg_._2713.

(aminomethyl)phosphonate degradation
- H2O + PPi -> 2 Phosphate + H+ in the cytosol. diphosphate phosphohydrolase (EC 3.6.1.1), encoded by 1582__SBML_DOTUSBML_DOT__peg_._441 or 1582__SBML_DOTUSBML_DOT__peg_._464.

Phosphonate and phosphinate metabolism
- CTP + Ciliatine <-> PPi + H+ + CMPciliatine in the cytosol. CTP:ethanolamine-phosphate cytidylyltransferase (EC 2.7.7.14), encoded by 1582__SBML_DOTUSBML_DOT__peg_._74.

Ascorbate and aldarate metabolism
- D-Mucic acid -> H2O + 5-Dehydro-4-deoxy-D-glucarate in the cytosol. galactarate hydro-lyase (5-dehydro-4-deoxy-D-glucarate-forming) (EC 4.2.1.42), encoded by 1582__SBML_DOTUSBML_DOT__peg_._1335 or 1582__SBML_DOTUSBML_DOT__peg_._2389.
- Phosphate + H+ + GDP-L-galactose <-> GDP + L-Galactose 1-phosphate in the cytosol. rxn07493 (EC 2.7.7.-, 2.7.7.69), encoded by 1582__SBML_DOTUSBML_DOT__peg_._409.

pyruvate fermentation to opines
- H2O + NAD + beta-Alanopine <-> NADH + Pyruvate + H+ + beta-Alanine in the cytosol. N-(D-1-carboxyethyl)-beta-alanine:NAD+ oxidoreductase (beta-alanine-forming) (EC 1.5.1.26), encoded by 1582__SBML_DOTUSBML_DOT__peg_._413.

Phenylalanine metabolism
- NAD + CoA + Acetaldehyde <-> NADH + Acetyl-CoA + H+ in the cytosol. acetaldehyde:NAD+ oxidoreductase (CoA-acetylating) (EC 1.2.1.10), encoded by 1582__SBML_DOTUSBML_DOT__peg_._849.
- 2-Oxoglutarate + L-Phenylalanine <-> L-Glutamate + Phenylpyruvate in the cytosol. L-Phenylalanine:2-oxoglutarate aminotransferase (EC 2.6.1.1, 2.6.1.5, 2.6.1.57), encoded by (1582__SBML_DOTUSBML_DOT__peg_._2404 or 1582__SBML_DOTUSBML_DOT__peg_._2417) or (1582__SBML_DOTUSBML_DOT__peg_._1860 or 1582__SBML_DOTUSBML_DOT__peg_._1870).

Fatty Acid Degradation
- 2 Acetyl-CoA <-> CoA + Acetoacetyl-CoA in the cytosol. Acetyl-CoA:acetyl-CoA C-acetyltransferase (EC 2.3.1.9), encoded by 1582__SBML_DOTUSBML_DOT__peg_._949 or 1582__SBML_DOTUSBML_DOT__peg_._949.
- NAD + 1-Alcohol <-> NADH + H+ + RCHO in the cytosol. primary_alcohol:NAD+ oxidoreductase (EC 1.1.1.1, 1.1.1.71), encoded by 1582__SBML_DOTUSBML_DOT__peg_._2159 or 1582__SBML_DOTUSBML_DOT__peg_._849.

Steroid biosynthesis
- S-Adenosyl-L-methionine + Cycloartenol <-> S-Adenosyl-homocysteine + H+ + 24-Methylenecycloartanol in the cytosol. rxn07312 (EC 2.1.1.41), encoded by 1582__SBML_DOTUSBML_DOT__peg_._412.
- S-Adenosyl-L-methionine + Zymosterol <-> S-Adenosyl-homocysteine + H+ + Fecosterol in the cytosol. S-Adenosyl-L-methionine:zymosterol C-methyltransferase (EC 2.1.1.41), encoded by 1582__SBML_DOTUSBML_DOT__peg_._412.

fructan biosynthesis
- 2 Sucrose <-> D-Glucose + 1F-beta-D-Fructosylsucrose in the cytosol. sucrose:sucrose 1'-beta-D-fructosyltransferase (EC 2.4.1.99), encoded by 1582__SBML_DOTUSBML_DOT__peg_._2622 or 1582__SBML_DOTUSBML_DOT__peg_._930.

glycerol degradation I
- Glycerol [cytosol] <-> Glycerol [extracellular]. glycerol transport in/out via diffusion reversible, encoded by 1582__SBML_DOTUSBML_DOT__peg_._1498 or 1582__SBML_DOTUSBML_DOT__peg_._2712 or 1582__SBML_DOTUSBML_DOT__peg_._876.

citrate lyase activation
- ATP + Dephospho-CoA <-> Adenine + 2'-(5''-triphosphoribosyl)-3'-dephospho-CoA in the cytosol. ATP:3'-dephospho-CoA 5-triphosphoribosyltransferase (EC 2.4.2.52, 2.7.8.25), encoded by 1582__SBML_DOTUSBML_DOT__peg_._2024.

Clavulanic acid biosynthesis
- L-Arginine + Glyceraldehyde3-phosphate <-> Phosphate + H+ + L-N2-(2-Carboxyethyl)arginine in the cytosol. rxn03762 (EC 2.5.1.66), encoded by 1582__SBML_DOTUSBML_DOT__peg_._2342.

Synthesis and degradation of ketone bodies
- H2O + Acetyl-CoA + Acetoacetyl-CoA -> CoA + H+ + HMG-CoA in the cytosol. acetyl-CoA:acetoacetyl-CoA C-acetyltransferase (thioester-hydrolysing, carboxymethyl-forming) (EC 2.3.3.10, 4.1.3.5), encoded by 1582__SBML_DOTUSBML_DOT__peg_._951.

Arachidonic acid metabolism
- 2 GSH + 15(S)-HPETE <-> H2O + Oxidized glutathione + 15(S)-HETE in the cytosol. Glutathione: 15-HPETE oxidoreductase (EC 1.11.1.9), encoded by 1582__SBML_DOTUSBML_DOT__peg_._559.
- 2 GSH + 5(S)-HPETE <-> H2O + Oxidized glutathione + 5-HETE in the cytosol. Glutathione: 5-HPETE oxidoreductase (EC 1.11.1.9), encoded by 1582__SBML_DOTUSBML_DOT__peg_._559.

Ether lipid metabolism
- CMP + 2 H+ + Plasmenylethanolamine <-> CDPethanolamine + 1-Alkenyl-2-acylglycerol in the cytosol. rxn07261 (EC 2.7.8.1), encoded by 1582__SBML_DOTUSBML_DOT__peg_._680.
- CDPethanolamine + 1-Alkyl-2-acylglycerol <-> CMP + 2 H+ + 1-Alkyl-2-acylglycerophosphoethanolamine in the cytosol. CDPethanolamine:1-alkyl-2-acylglycerol ethanolaminephosphotransferase (EC 2.7.8.1), encoded by 1582__SBML_DOTUSBML_DOT__peg_._680.

Lipoic acid metabolism
- ATP + Lipoate <-> PPi + Lipoyl-AMP in the cytosol. ATP:lipoate adenylyltransferase (EC 2.7.7.63), encoded by 1582__SBML_DOTUSBML_DOT__peg_._515.

succinoglycan biosynthesis
- UDP-galactose + Undecaprenylphosphate <-> UMP + alpha-D-Galactosyl-diphosphoundecaprenol in the cytosol. UDP galactose:undecaprenyl-phosphate galactose phosphotransferase (EC 2.7.8.6), encoded by 1582__SBML_DOTUSBML_DOT__peg_._2386 or 1582__SBML_DOTUSBML_DOT__peg_._2434 or 1582__SBML_DOTUSBML_DOT__peg_._2878.

Selenocompound metabolism
- H+ + Selenophosphate + L-Seryl-tRNA(Sec) <-> Phosphate + L-Selenocysteinyl-tRNA(Sec) in the cytosol. selenophosphate:L-seryl-tRNASec selenium transferase (EC 2.9.1.1), encoded by 1582__SBML_DOTUSBML_DOT__peg_._2372 or 1582__SBML_DOTUSBML_DOT__peg_._68.

superoxide radicals degradation
- 2 H+ + 2 O2- -> O2 + H2O2 in the cytosol. Superoxide:superoxide oxidoreductase (EC 1.15.1.1), encoded by 1582__SBML_DOTUSBML_DOT__peg_._1329.

Polycyclic aromatic hydrocarbon degradation
- H2O + NAD + 1-Hydroxy-2-naphthaldehyde <-> NADH + 2 H+ + 1-Hydroxy-2-naphthoate in the cytosol. rxn03921 (EC 1.2.1.-), encoded by 1582__SBML_DOTUSBML_DOT__peg_._2322.
- H2O + NAD + o-Formylbenzoic acid <-> NADH + 2 H+ + Phthalate in the cytosol. 2-formylbenzoate:NAD+ oxidoreductase (EC 1.2.1.78), encoded by 1582__SBML_DOTUSBML_DOT__peg_._2322.

Lysine degradation
- 2-Oxo-6-aminocaproate -> H2O + H+ + delta1-Piperideine-2-carboxylate in the cytosol. 6-Amino-2-oxohexanoate cyclation, no gene assigned.
- H2O + NADP + Lysopine <-> NADPH + Pyruvate + L-Lysine + H+ in the cytosol. N2-(D-1-carboxylethyl)-L-lysine:NADP+ oxidoreductase (L-lysine-forming) (EC 1.5.1.16), encoded by 1582__SBML_DOTUSBML_DOT__peg_._927.

Flavone and flavonol biosynthesis
- S-Adenosyl-L-methionine + Apigenin <-> S-Adenosyl-homocysteine + H+ + Acacetin in the cytosol. S-Adenosyl-L-methionine:5,7,4'-trihydroxyflavone 4'-O-methyltransferase (EC 2.1.1.75), encoded by 1582__SBML_DOTUSBML_DOT__peg_._1561.

rubber biosynthesis
- Isopentenyldiphosphate + Farnesyldiphosphate -> PPi + H+ + trans,trans,cis-Geranylgeranyl diphosphate in the cytosol. Farnesyl diphosphate:Isopentenyl diphosphate farnesyl cistransferase (EC 2.5.1.-), encoded by 1582__SBML_DOTUSBML_DOT__peg_._186.

Nitrogen metabolism
- H2O + NADP + Nitrite <-> NADPH + H+ + Nitrate in the cytosol. nitrite:NADP+ oxidoreductase (EC 1.7.1.2, 1.7.1.3), encoded by 1582__SBML_DOTUSBML_DOT__peg_._576.

sophoraflavanone G biosynthesis
- DMAPP + Leachianone G <-> PPi + H+ + Sophoraflavanone G in the cytosol. dimethylallyl-diphosphate:leachianone-G 2''-dimethylallyltransferase (EC 2.5.1.71), encoded by 1582__SBML_DOTUSBML_DOT__peg_._106.

glycerol degradation V
- Phosphoenolpyruvate + Glycerone <-> Pyruvate + Glycerone-phosphate in the cytosol. Phosphoenolpyruvate:glycerone phosphotransferase (EC 2.7.1.121), encoded by 1582__SBML_DOTUSBML_DOT__peg_._2468 or 1582__SBML_DOTUSBML_DOT__peg_._2468 or 1582__SBML_DOTUSBML_DOT__peg_._2469 or 1582__SBML_DOTUSBML_DOT__peg_._2470.

heterolactic fermentation
- NAD + 6-Phospho-D-gluconate <-> NADH + CO2 + D-Ribulose5-phosphate in the cytosol. rxn11040 (EC 1.1.1.343, 1.1.1.44), encoded by 1582__SBML_DOTUSBML_DOT__peg_._220 or 1582__SBML_DOTUSBML_DOT__peg_._81.

ATP biosynthesis
- ADP [cytosol] + Phosphate [cytosol] + 4 H+ [extracellular] <-> H2O [cytosol] + ATP [cytosol] + 3 H+ [cytosol]. F(1)-ATPase (EC 3.6.3.14, 7.1.2.2), encoded by 1582__SBML_DOTUSBML_DOT__peg_._2029 and 1582__SBML_DOTUSBML_DOT__peg_._2030 and 1582__SBML_DOTUSBML_DOT__peg_._2031 and 1582__SBML_DOTUSBML_DOT__peg_._2032 and 1582__SBML_DOTUSBML_DOT__peg_._2033.

D-Alanine metabolism
- L-Alanine <-> D-Alanine in the cytosol. alanine racemase (EC 5.1.1.1), encoded by 1582__SBML_DOTUSBML_DOT__peg_._1842 or 1582__SBML_DOTUSBML_DOT__peg_._224.
- ATP + 2 D-Alanine -> ADP + Phosphate + H+ + Ala-Ala in the cytosol. D-AlanineD-Alanine ligase (ADP-forming) (EC 6.3.2.4), no gene assigned.

Lipopolysaccharide biosynthesis
- CTP + KDO -> PPi + H+ + CMP-KDO in the cytosol. CTP:3-deoxy-D-manno-octulosonate cytidylyltransferase (EC 2.7.7.38), encoded by 1582__SBML_DOTUSBML_DOT__peg_._187.

superpathway of methylglyoxal degradation
- D-Lactate + Ubiquinone-8 -> Pyruvate + Ubiquinol-8 in the cytosol. D-lactate dehydrogenase (EC 1.1.-.-, 1.1.2.4, 1.1.5.-), encoded by 1582__SBML_DOTUSBML_DOT__peg_._2418 or 1582__SBML_DOTUSBML_DOT__peg_._2730 or 1582__SBML_DOTUSBML_DOT__peg_._309.

dibenzothiophene desulfurization
- H2O + 2'-Hydroxybiphenyl-2-sulfinate <-> Sulfite + 2-Biphenylol in the cytosol. 2'-hydroxybiphenyl-2-sulfinate sulfohydrolase (EC 3.13.1.3), encoded by 1582__SBML_DOTUSBML_DOT__peg_._1679 or 1582__SBML_DOTUSBML_DOT__peg_._2705.

lactose degradation II
- H2O + 3-Ketolactose <-> beta-D-Glucose + 3-Keto-beta-D-galactose in the cytosol. 3-Ketolactose galactohydrolase (EC 3.2.1.23), encoded by 1582__SBML_DOTUSBML_DOT__peg_._2646.

Carotenoid biosynthesis
- Violaxanthin <-> Neoxanthin in the cytosol. violaxanthin-neoxanthin isomerase (epoxide-opening) (EC 5.3.99.9), encoded by 1582__SBML_DOTUSBML_DOT__peg_._1532 or 1582__SBML_DOTUSBML_DOT__peg_._2426.
- 9'-cis-Neoxanthin <-> 9-cis-Violaxanthin in the cytosol. violaxanthin-neoxanthin isomerase (epoxide-opening) (EC 5.3.99.9), encoded by 1582__SBML_DOTUSBML_DOT__peg_._1532 or 1582__SBML_DOTUSBML_DOT__peg_._2426.

Cyanoamino acid metabolism
- (Z)-Phenylacetaldehyde oxime <-> H2O + Benzyl cyanide in the cytosol. (Z)-phenylacetaldehyde-oxime hydro-lyase (EC 4.99.1.7), encoded by 1582__SBML_DOTUSBML_DOT__peg_._1842.

ophiobolin F biosynthesis
- Isopentenyldiphosphate + Geranylgeranyl diphosphate -> PPi + H+ + pendp in the cytosol. geranylgeranyl-diphosphate:isopentenyl-diphosphate transtransferase (EC 2.5.1.81), encoded by (1582__SBML_DOTUSBML_DOT__peg_._1204 or 1582__SBML_DOTUSBML_DOT__peg_._2759) or 1582__SBML_DOTUSBML_DOT__peg_._1205.

Metabolism of xenobiotics by cytochrome P450
- NADH + H+ + Chloral hydrate <-> H2O + NAD + Trichloroethanol in the cytosol. Trichloroethanol:NAD+ oxidoreductase (EC 1.1.1.1), encoded by 1582__SBML_DOTUSBML_DOT__peg_._2159 or 1582__SBML_DOTUSBML_DOT__peg_._849.

Glycosphingolipid biosynthesis - ganglio series
- CMP-N-acetylneuraminate + GM3 <-> CMP + H+ + GD3 in the cytosol. CMP-N-acetylneuraminate:alpha-N-acetylneuraminyl-2,3-beta-D-galactoside alpha-2,8-N-acetylneuraminyltransferase (EC 2.4.99.8), encoded by 1582__SBML_DOTUSBML_DOT__peg_._126.
- H2O + GM1 <-> Galactose + GM2 in the cytosol. D-Galactosyl-N-acetyl-D-galactosaminyl-(N-acetylneuraminyl)-D- galactosyl-D-glucosylceramide galactohydrolase (EC 3.2.1.23), encoded by 1582__SBML_DOTUSBML_DOT__peg_._2646.

Benzoate degradation
- H+ + 4-Carboxymuconolactone -> CO2 + 3-oxoadipate-enol-lactone in the cytosol. 4-Carboxymuconolactone carboxy-lyase (EC 4.1.1.44), encoded by 1582__SBML_DOTUSBML_DOT__peg_._1436 or 1582__SBML_DOTUSBML_DOT__peg_._1437.
- H2O + NADP + CO2 + Quinol -> NADPH + O2 + 2 H+ + 4-Hydroxybenzoate in the cytosol. 4-hydroxybenzoate,NADPH:oxygen oxidoreductase (1-hydroxylating, decarboxylating) (EC 1.14.13.64), no gene assigned.

long-chain fatty acid activation
- ATP + CoA + ocdca -> PPi + AMP + H+ + strcoa in the cytosol. acyl-coenzyme A ligase (EC 6.2.1.3), encoded by 1582__SBML_DOTUSBML_DOT__peg_._1194.
- ATP + CoA + Myristic acid -> PPi + AMP + H+ + Myristoyl-CoA in the cytosol. acyl-coenzyme A ligase (EC 6.2.1.3), encoded by 1582__SBML_DOTUSBML_DOT__peg_._1194.

L-lysine biosynthesis V
- NADPH + H+ + N2-Acetyl-L-aminoadipyl-delta-phosphate -> NADP + Phosphate + N2-Acetyl-L-aminoadipate semialdehyde in the cytosol. rxn04658 (EC 1.2.1.-), encoded by 1582__SBML_DOTUSBML_DOT__peg_._2322.

superpathway of cytosolic glycolysis (plants), pyruvate dehydrogenase and TCA cycle
- NAD + CoA + 2-Oxoglutarate <-> NADH + CO2 + Succinyl-CoA in the cytosol. 2-Oxoglutarate dehydrogenase complex (EC 1.2.1.M9, 1.2.4.2, 1.8.1.4), encoded by 1582__SBML_DOTUSBML_DOT__peg_._2281.

Drug metabolism - other enzymes
- PRPP + 5-FU <-> PPi + 5-Fluorouridine monophosphate in the cytosol. 5-fluorouridine monophosphate:diphosphate phospho-alpha-D-ribosyl-transferase (EC 2.4.2.10), encoded by 1582__SBML_DOTUSBML_DOT__peg_._9.
- H2O + H+ + 5'-Deoxy-5-fluorocytidine <-> NH3 + Doxifluridine in the cytosol. 5'-deoxy-5-fluorocytidine aminohydrolase (EC 3.5.4.5), encoded by 1582__SBML_DOTUSBML_DOT__peg_._123.

C5-Branched dibasic acid metabolism
- CO2 + 2-Oxobutyrate <-> H+ + Methyloxaloacetate in the cytosol. methyloxaloacetate carboxy-lyase (2-oxobutanoate-forming) (EC 4.1.1.3), encoded by 1582__SBML_DOTUSBML_DOT__peg_._494.
- L-Citramalyl-CoA <-> H2O + Itaconyl-CoA in the cytosol. (3S)-citramalyl-CoA hydro-lyase (itaconyl-CoA-forming) (EC 4.2.1.56), encoded by 1582__SBML_DOTUSBML_DOT__peg_._726 or 1582__SBML_DOTUSBML_DOT__peg_._727.

Tyrosine metabolism
- O2 + 2 p-hydroxyphenylpyruvate <-> 2 CO2 + 2 4-Hydroxyphenylacetate in the cytosol. 4-Hydroxyphenylpyruvate:oxygen oxidoreductase (decarboxylating) (EC 1.2.3.13), encoded by 1582__SBML_DOTUSBML_DOT__peg_._1523 or 1582__SBML_DOTUSBML_DOT__peg_._953.
- NAD + 3,4-Dihydroxyphenylethyleneglycol <-> NADH + H+ + 3,4-Dihydroxymandelaldehyde in the cytosol. 3,4-Dihydroxyphenylethyleneglycol:NAD+ oxidoreductase (EC 1.1.1.1), encoded by 1582__SBML_DOTUSBML_DOT__peg_._2159 or 1582__SBML_DOTUSBML_DOT__peg_._849.

sedoheptulose bisphosphate bypass
- ATP + Sedoheptulose7-phosphate <-> ADP + H+ + Sedoheptulose 1,7-bisphosphate in the cytosol. ATP:Sedoheptulose 7-phosphate 1-phosphotransferase (EC 2.7.1.11), encoded by 1582__SBML_DOTUSBML_DOT__peg_._389 or 1582__SBML_DOTUSBML_DOT__peg_._1427.

pentose phosphate pathway (oxidative branch) I
- NADP + D-glucose-6-phosphate <-> NADPH + H+ + 6-phospho-D-glucono-1-5-lactone in the cytosol. D-glucose-6-phosphate:NADP+ 1-oxidoreductase (EC 1.1.1.363, 1.1.1.49), encoded by 1582__SBML_DOTUSBML_DOT__peg_._851.

2'-deoxymugineic acid phytosiderophore biosynthesis
- 3 S-Adenosyl-L-methionine <-> 4 H+ + 3 5-Methylthioadenosine + Nicotianamine in the cytosol. S-adenosyl-L-methionine:S-adenosyl-L-methionine 3-amino-3-carboxypropyltransferase (EC 2.5.1.43), encoded by 1582__SBML_DOTUSBML_DOT__peg_._1885.

superpathway of pentose and pentitol degradation
- D-Arabinonate <-> H2O + 2-Dehydro-3-deoxy-D-xylonate in the cytosol. D-Arabinonate hydro-lyase (EC 4.2.1.5), encoded by 1582__SBML_DOTUSBML_DOT__peg_._2465.

glycine betaine biosynthesis IV (from glycine)
- S-Adenosyl-homocysteine + H+ + BET -> S-Adenosyl-L-methionine + Dimethylglycine in the cytosol. S-adenosyl-L-methionine:N,N-dimethylglycine N-methyltransferase (EC 2.1.1.-, 2.1.1.157, 2.1.1.161), no gene assigned.
- S-Adenosyl-homocysteine + H+ + Dimethylglycine -> S-Adenosyl-L-methionine + Sarcosine in the cytosol. S-adenosyl-L-methionine:sarcosine N-methyltransferase (EC 2.1.1.-, 2.1.1.156, 2.1.1.157), no gene assigned.

enterobacterial common antigen biosynthesis
- UDP-N-acetylglucosamine + Undecaprenylphosphate -> UMP + Undecaprenyl diphospho N-acetyl-glucosamine in the cytosol. UDP-N-acetyl-D-glucosamine:undecaprenyl-phosphate N-acetyl-D-glucosamine phosphotransferase (EC 2.7.8.33), no gene assigned.

poly(ribitol phosphate) wall teichoic acid biosynthesis I (B. subtilis)
- UDP-N-acetyl-D-mannosamine + Undecaprenyl diphospho N-acetyl-glucosamine -> UDP + N-Acetyl-beta-D-mannosaminyl-1,4-N-acetyl-D- glucosaminyldiphosphoundecaprenol in the cytosol. UDP-N-acetyl-D-mannosamine:N-acetyl-beta-D-glucosaminyldiphosphoundecaprenol beta-1,4-N-acetylmannosaminyltransferase (EC 2.4.1.187), no gene assigned.

superpathway of chorismate metabolism
- 1-4-Dihydroxy-2-naphthoate + Farnesylfarnesylgeraniol -> CO2 + PPi + 2-Demethylmenaquinol 8 in the cytosol. 1,4-dihydroxy-2-naphthoate octaprenyltransferase (EC 2.5.1.74), no gene assigned.
- S-Adenosyl-L-methionine + 2-Demethylmenaquinol 8 -> S-Adenosyl-homocysteine + H+ + Menaquinol 8 in the cytosol. S-adenosylmethione:2-demthylmenaquinole methyltransferase (menaquinone 8) (EC 2.1.1.163), no gene assigned.